Folate biosynthesis in Methanococcus maripaludis S2
Subsystem of Methanococcus_maripaludis_S2_SEED_model (marichards/methanococcus), a genome-scale metabolic model of Methanococcus maripaludis S2. It holds 7 reactions and 3 genes.
The model file names no subsystems; reactions are grouped by the subsystem or pathway that their identifiers have in BiGG, VMH, KEGG or MetaCyc, so a group may be only a fragment of its pathway.

1. GTP 7,8-8,9-dihydrolase, EC 3.5.4.16
   H2O + GTP -> Formamidopyrimidine nucleoside triphosphate  (cytosol)
   Genes: fig|267377.1.peg.34

2. Formamidopyrimidine nucleoside triphosphate 7,8-8,9-dihydrolase, EC 3.5.4.16
   H2O + Formamidopyrimidine nucleoside triphosphate <-> H+ + 2,5-Diaminopyrimidine nucleoside triphosphate + Formate  (cytosol)
   Genes: fig|267377.1.peg.34

3. GTP 7,8-8,9-dihydrolase, EC 3.5.4.16
   2,5-Diaminopyrimidine nucleoside triphosphate <-> 2,5-Diamino-6-(5'-triphosphoryl-3',4'-trihydroxy-2'-oxopentyl)- amino-4-oxopyrimidine  (cytosol)
   Genes: fig|267377.1.peg.34

4. 2-Amino-4-hydroxy-6-(erythro-1,2,3-trihydroxypropyl), EC 3.5.4.16
   2,5-Diamino-6-(5'-triphosphoryl-3',4'-trihydroxy-2'-oxopentyl)- amino-4-oxopyrimidine -> H2O + 7,8-Dihydroneopterin 3'-triphosphate  (cytosol)
   Genes: fig|267377.1.peg.34

5. NADH:6,7-dihydropteridine oxidoreductase, EC 1.5.1.34
   H+ + Dihydrobiopterin + NADH <-> Tetrahydrobiopterin + NAD  (cytosol)
   Genes: fig|267377.1.peg.1553

6. NADPH:6,7-dihydropteridine oxidoreductase, EC 1.5.1.34
   H+ + Dihydrobiopterin + NADPH <-> NADP + Tetrahydrobiopterin  (cytosol)
   Genes: fig|267377.1.peg.1553

7. chorismate:L-glutamine aminotransferase, EC 2.6.1.85
   L-Glutamine + Chorismate <-> ADC + L-Glutamate  (cytosol)
   Genes: fig|267377.1.peg.1005